Sulfur metabolism in Alteromonas macleodii (strain Balearic Sea AD45)
Subsystem of Path2Models BMID000000142323, a genome-scale metabolic model of Alteromonas macleodii (strain Balearic Sea AD45). It holds 12 reactions and 14 genes.
The model assigns no subsystems; reactions are grouped by the KEGG pathway of their KEGG reaction, so a group may be only a fragment of its pathway. Arrows are two-way because the pipeline did not curate directions.

reaction | equation | compartment | EC | gene rule | PMID
MNXR30965_i: O3-acetyl-L-serine:hydrogen-sulfide 2-amino-2-carboxyethyltransferase | acetate + L-cysteine zwitterion <-> O-acetyl-L-serine zwitterion + hydrogen sulfide | intracellular | 2.5.1.47, 2.5.1.49, 2.5.1.65, 4.2.99.8 | AMBAS45_05600 or AMBAS45_10765 | -
MNXR4808_i: acetyl-CoA:L-serine O-acetyltransferase | CoA + O-acetyl-L-serine zwitterion <-> acetyl-CoA(4-) + L-serine | intracellular | 2.3.1.30 | AMBAS45_00765 or AMBAS45_13445 | -
MNXR32737_i: hydrogen-sulfide:NADP+ oxidoreductase | 3 H2O + 3 NADP(+) + hydrogen sulfide <-> 3 H(+) + 3 NADPH + HSO(3)(-) | intracellular | 1.8.1.2, 1.8.2.2 | AMBAS45_16295 or AMBAS45_16300 or AMBAS45_17810 | -
MNXR4102_i: adenosine 3',5'-bisphosphate,sulfite:oxidized-thioredoxin oxidoreductase (3'-phosphoadenosine-5'-phosphosulfate -forming) | H(+) + thioredoxin disulfide + adenosine 3',5'-bisphosphate + HSO(3)(-) <-> thioredoxin + 3'-phosphoadenosine-5'-phosphosulfate | intracellular | 1.8.4.8 | AMBAS45_16290 | -
MNXR513_i: ATP:adenylylsulfate 3'-phosphotransferase | H(+) + 3'-phosphoadenosine-5'-phosphosulfate + ADP <-> adenosine 5'-phosphosulfate + ATP | intracellular | 2.7.1.25 | AMBAS45_05945 or AMBAS45_05940 or AMBAS45_19255 | -
MNXR4764_i: ATP:sulfate adenylyltransferase | H(+) + ATP + sulfate <-> diphosphate(3-) + adenosine 5'-phosphosulfate | intracellular | 2.7.7.4 | AMBAS45_05935 or AMBAS45_05950 | -
MNXR966_i: 3'-Phospho-5'-adenylyl sulfate 3'-phosphohydrolase | H2O + 3'-phosphoadenosine-5'-phosphosulfate <-> adenosine 5'-phosphosulfate + phosphate | intracellular | 3.1.3.7 | AMBAS45_05940 or AMBAS45_19255 or AMBAS45_05945 | -
MNXR4859_i: ADP:sulfate adenylyltransferase | H(+) + sulfate + ADP <-> adenosine 5'-phosphosulfate + phosphate | intracellular | 2.7.7.5 | AMBAS45_05935 or AMBAS45_05950 | -
MNXR5457_i: Adenylylsulfate sulfohydrolase | H2O + adenosine 5'-phosphosulfate <-> 2 H(+) + AMP + sulfate | intracellular | 3.6.2.1 | AMBAS45_05935 or AMBAS45_05950 | -
MNXR56739_i: Hydrogen-sulfide:ferredoxin oxidoreductase | 8 H(+) + 3 reduced ferredoxin + HSO(3)(-) <-> 3 oxidized ferredoxin + 3 H2O + hydrogen sulfide | intracellular | 1.8.7.1 | AMBAS45_16295 or AMBAS45_16300 or AMBAS45_17810 | -
MNXR56720_i: hydrogen-sulfide:acceptor oxidoreductase | 3 H2O + hydrogen sulfide + an oxidized electron acceptor <-> 6 H(+) + AH2 + HSO(3)(-) | intracellular | 1.8.99.1 | AMBAS45_16295 or AMBAS45_16300 or AMBAS45_17810 | -
MNXR3051_i: Succinyl-CoA:L-homoserine O-succinyltransferase | CoA + O-succinyl-L-homoserinate(1-) <-> L-homoserine zwitterion + succinyl-CoA(5-) | intracellular | 2.3.1.46 | AMBAS45_05215 | -